Path2Models BMID000000141593: Methane metabolism
Organism: Borrelia duttonii (strain Ly)
16 reactions and 16 genes.
The model assigns no subsystems; reactions are grouped by the KEGG pathway of their KEGG reaction, so a group may be only a fragment of its pathway. Arrows are two-way because the pipeline did not curate directions.

- D-fructofuranose 1,6-bisphosphate(4-) <=> D-glyceraldehyde 3-phosphate + glycerone phosphate in the intracellular. D-fructose-1,6-bisphosphate D-glyceraldehyde-3-phosphate-lyase (glycerone-phosphate-forming) (EC 4.1.2.13), encoded by BDU_443 or MetaCyc_GJ78_443_MONOMER.
- H(+) + D-fructofuranose 1,6-bisphosphate(4-) + ADP <=> ATP + beta-D-fructofuranose 6-phosphate(2-) in the intracellular. ATP:D-fructose-6-phosphate 1-phosphotransferase (EC 2.7.1.11), encoded by BDU_730.
- H2O + D-fructofuranose 1,6-bisphosphate(4-) <=> beta-D-fructofuranose 6-phosphate(2-) + phosphate in the intracellular. D-Fructose-1,6-bisphosphate 1-phosphohydrolase (EC 3.1.3.11), encoded by BDU_730.
- CoA + acetyl phosphate(2-) <=> acetyl-CoA(4-) + phosphate in the intracellular. acetyl-CoA:phosphate acetyltransferase (EC 2.3.1.8), encoded by BDU_590 or MetaCyc_GJ78_590_MONOMER.
- H(+) + CO(2) + reduced ferredoxin + acetyl-CoA(4-) <=> CoA + oxidized ferredoxin + pyruvate in the intracellular. pyruvate:ferredoxin 2-oxidoreductase (CoA-acetylating) (EC 1.2.7.-, 1.2.7.1), no gene assigned.
- H2O + pyruvate + ATP <=> 2 H(+) + AMP + phosphoenolpyruvate + phosphate in the intracellular. ATP:pyruvate,water phosphotransferase (EC 2.7.9.2), encoded by BDU_347.
- H2O + phosphoenolpyruvate <=> 2-phospho-D-glycerate in the intracellular. 2-phospho-D-glycerate hydro-lyase (phosphoenolpyruvate-forming) (EC 4.2.1.11), encoded by BDU_336 or MetaCyc_GJ78_336_MONOMER.
- 3-phospho-D-glycerate <=> 2-phospho-D-glycerate in the intracellular. 2-Phospho-D-glycerate 2,3-phosphomutase (EC 5.4.2.1, 5.4.2.4), encoded by BDU_661 or MetaCyc_GJ78_661_MONOMER.
- acetyl phosphate(2-) + ADP <=> acetate + ATP in the intracellular. ATP:acetate phosphotransferase (EC 2.7.2.1, 2.7.2.15), encoded by BDU_626 or MetaCyc_GJ78_626_MONOMER.
- H(+) + NADH(2-) + oxaloacetate <=> NAD(+) + (S)-malate in the intracellular. (S)-malate:NAD+ oxidoreductase (EC 1.1.1.299, 1.1.1.37, 1.1.1.38), encoded by MetaCyc_GJ78_90_MONOMER.
- H(+) + NADH(2-) + 3-phospho-hydroxypyruvate <=> 3-phospho-D-glycerate + NAD(+) in the intracellular. 3-Phospho-D-glycerate:NAD+ 2-oxidoreductase (EC 1.1.1.95), no gene assigned.
- H2O + O-phospho-L-serine <=> L-serine + phosphate in the intracellular. O-phospho-L-serine phosphohydrolase (EC 3.1.3.2, 3.1.3.26, 3.1.3.3, 3.1.3.8), encoded by MetaCyc_GJ78_523_MONOMER.
- (6R)-5,10-methylenetetrahydrofolate + H2O + glycine <=> L-serine + (6S)-5,6,7,8-tetrahydrofolate in the intracellular. 5,10-Methylenetetrahydrofolate:glycine hydroxymethyltransferase (EC 2.1.2.1), encoded by BDU_602 or MetaCyc_GJ78_602_MONOMER.
- H2O + glycine + 5,10-methylenetetrahydromethanopterin(3-) <=> L-serine + 5,6,7,8-tetrahydromethanopterin(3-) in the intracellular. 5,10-methylenetetrahydromethanopterin:glycine hydroxymethyltransferase (EC 2.1.2.-, 2.1.2.1), encoded by BDU_602.
- L-serine + glyoxylate <=> glycine + 3-hydroxypyruvate in the intracellular. L-Serine:glyoxylate aminotransferase (EC 2.6.1.45), encoded by BDU_602.
- 2-oxoglutarate + O-phospho-L-serine <=> 3-phospho-hydroxypyruvate + L-glutamate in the intracellular. 3-Phosphoserine:2-oxoglutarate aminotransferase (EC 2.6.1.52), no gene assigned.